Citric Acid Cycle in [Clostridium] scindens ATCC 35704
Subsystem of Clostridium scindens ATCC 35704 (cgj-tang/MAMBO_MCMC_run), a genome-scale metabolic model of [Clostridium] scindens ATCC 35704. It holds 4 reactions and 6 genes.
The model file names no subsystems; reactions are grouped by the subsystem or pathway that their identifiers have in BiGG, VMH, KEGG or MetaCyc, so a group may be only a fragment of its pathway.

reaction | equation | compartment | EC | gene rule | PMID
fumarase | Fumarate + H2O <-> (S)-malate(2-) | cytosol | 4.2.1.2 | 411468.9.peg.2203 [g268] or 411468.9.peg.2204 [g269] or 411468.9.peg.708 [g270] | -
isocitrate dehydrogenase (NADP) | Isocitrate + NADP+ -> 2-Oxoglutarate + CO2 + NADPH | cytosol | 1.1.1.42 | 411468.9.peg.1306 [g364] | -
Oxaloacetate synthase, reversible | Citrate + CoA + H+ <-> Acetyl-CoA + H2O + Oxaloacetate | cytosol | 2.3.3.1, 2.3.3.3, 4.1.3.7 | 411468.9.peg.748 [g444] | -
phosphoenolpyruvate carboxykinase | ATP + Oxaloacetate <-> ADP + CO2 + Phosphoenolpyruvate | cytosol | 4.1.1.49 | 411468.9.peg.3245 [g504] | -